Anaplerotic reactions in Yarrowia lipolytica CLIB122
Subsystem of Kavšček2015 - Genome-scale metabolic model of Yarrowia lipolytica (iMK735) (27410/group-assingment-team-10), a genome-scale metabolic model of Yarrowia lipolytica CLIB122. It holds 8 reactions and 7 genes.

- Isocitrate -> Glyoxylate + Succinate in the cytosol. Isocitrate lyase (EC 4.1.3.1), encoded by YALI0C16885g.
- Acetyl CoA + Glyoxylate + H2O -> CoA + H + L Malate in the peroxisome. malate synthase (EC 4.1.3.2), encoded by YALI0D19140g or YALI0E15708g.
- 2 Methylcitrate -> Pyruvate + Succinate in the mitochondria. methyisocitrate lyase mitochondrial (EC 4.1.3.30), encoded by YALI0F31999g.
- L Malate + NAD+ -> CO2 + Nicotinamide adenine dinucleotide reduced + Pyruvate in the mitochondria. malic enzyme NAD mitochondrial (EC 1.1.1.38), encoded by YALI0E18634g.
- L Malate + NADP+ -> CO2 + Nicotinamide adenine dinucleotide phosphate reduced + Pyruvate in the mitochondria. malic enzyme NADP mitochondrial (EC 1.1.1.38), encoded by YALI0E18634g.
- ATP + Bicarbonate + Pyruvate -> ADP + H + Oxaloacetate + Phosphate in the cytosol. pyruvate carboxylase (EC 6.4.1.1), encoded by YALI0C24101g.
- H2O + Oxaloacetate + Propanoyl CoA -> 2 Methylcitrate + CoA + H in the cytosol. 2 methylcitrate synthase (EC 2.3.3.5), no gene assigned.
- ATP + Oxaloacetate -> ADP + CO2 + Phosphoenolpyruvate in the cytosol. phosphoenolpyruvate carboxykinase (EC 4.1.1.49), encoded by YALI0C16995g.

Genes: YALI0C16885g, YALI0D19140g, YALI0E15708g, YALI0F31999g, YALI0E18634g, YALI0C24101g, YALI0C16995g